Model Exported from COBRA Toolbox (hongzhonglu/yeast_GEM_multi_omics_analysis): Glycine, serine and threonine metabolism
Organism: Saccharomyces cerevisiae S288C
23 reactions and 20 genes.

- ATP + L-aspartate -> 4-phospho-L-aspartate + ADP in the cytoplasm. aspartate kinase, encoded by HOM3.
- 4-phospho-L-aspartate + H+ + NADPH -> L-aspartate 4-semialdehyde + NADP(+) + phosphate in the cytoplasm. aspartate-semialdehyde dehydrogenase, encoded by HOM2.
- H+ + L-aspartate 4-semialdehyde + NADH -> L-homoserine + NAD in the cytoplasm. homoserine dehydrogenase (NADH), encoded by HOM6.
- ATP + L-homoserine -> ADP + H+ + O-phospho-L-homoserine in the cytoplasm. homoserine kinase, encoded by THR1.
- H2O + O-phospho-L-homoserine -> L-threonine + phosphate in the cytoplasm. threonine synthase, encoded by THR4.
- H+ + L-aspartate 4-semialdehyde + NADPH -> L-homoserine + NADP(+) in the cytoplasm. homoserine dehydrogenase (NADP), encoded by HOM6.
- L-allothreonine + NADP(+) <-> H+ + L-2-amino-3-oxobutanoate + NADPH in the cytoplasm. L-allo-threonine dehydrogenase, encoded by ORA1.
- CoA + L-2-amino-3-oxobutanoate -> acetyl-CoA + L-glycine in the cytoplasm. glycine C-acetyltransferase, no gene assigned.
- L-serine + THF <-> 5,10-methylenetetrahydrofolate + H2O + L-glycine in the cytoplasm. glycine hydroxymethyltransferase, encoded by SHM2. alternative MetaNetX ID MNXR124474 (PR #220)
- H+ + L-2-amino-3-oxobutanoate -> aminoacetone + CO2 in the cytoplasm. L-2-amino-3-oxobutanoate decarboxylation (spontaneous), no gene assigned.
- aminoacetone + H2O + oxygen -> ammonium + hydrogen peroxide + methylglyoxal in the cytoplasm. Aminoacetone:oxygen oxidoreductase(deaminating)(flavin-containing), no gene assigned.
- L-serine + NADP(+) -> H+ + L-alpha-formylglycine + NADPH in the cytoplasm. L-serine dehydrogenase, encoded by ORA1.
- L-serine + THF <-> 5,10-methylenetetrahydrofolate + H2O + L-glycine in the cytoplasm. glycine hydroxymethyltransferase, encoded by SHM1. alternative MetaNetX ID MNXR124474 (PR #220)
- L-glycine + NAD + THF -> 5,10-methylenetetrahydrofolate + ammonium + CO2 + NADH in the cytoplasm. glycine cleavage system, encoded by GCV3 and GCV1 and LPD1 and GCV2.
- dihydrolipoamide + NAD -> H+ + lipoamide + NADH in the cytoplasm. glycine-cleavage complex (lipoamide), encoded by (GCV3 and GCV1 and LPD1 and GCV2) or (KGD2 and LPD1 and KGD1).
- L-threonine -> 2-oxobutanoate + ammonium in the cytoplasm. L-threonine deaminase, encoded by ILV1.
- 3-phosphonato-D-glycerate(3-) + NAD -> 3-phospho-hydroxypyruvate + H+ + NADH in the cytoplasm. phosphoglycerate dehydrogenase, encoded by SER3 or SER33.
- 3-phospho-hydroxypyruvate + L-glutamate -> 2-oxoglutarate + 3-phospho-serine in the cytoplasm. phosphoserine transaminase, encoded by SER1.
- NAD + 2-hydroxyglutarate <-> 2-oxoglutarate + H+ + NADH in the cytoplasm. phosphoglycerate dehydrogenase, encoded by SER33 or SER3. metabolites observed in metabolomics data (PR #156)
- 3-phospho-serine + H2O -> L-serine + phosphate in the cytoplasm. phosphoserine phosphatase (L-serine), encoded by SER2.
- L-homocysteine + L-serine -> H2O + L-cystathionine in the cytoplasm. cystathionine beta-synthase, encoded by CYS4.
- H2O + O-phospho-L-threonine -> L-threonine + phosphate in the cytoplasm. acid phosphatase / phosphotransferase, no gene assigned.
- H2O + O-phosphonatooxy-D-serine(2-) <-> phosphate + D-Serine in the cytoplasm. D-O-Phosphoserine phosphohydrolase, no gene assigned.

Genes: HOM3, HOM2, CYS4, GCV3, GCV1, LPD1, GCV2, SHM2, SHM1, KGD2, KGD1, HOM6, THR1, ORA1, ILV1, SER3, SER33, SER2, SER1, THR4